Path2Models BMID000000140436: Glucosinolate biosynthesis
Organism: Brachyspira murdochii (strain ATCC 51284 / DSM 12563 / 56-150)
3 reactions.
The model assigns no subsystems; reactions are grouped by the KEGG pathway of their KEGG reaction, so a group may be only a fragment of its pathway. Arrows are two-way because the pipeline did not curate directions.

- 4-methyl-2-oxopentanoate + L-glutamate <=> L-leucine zwitterion + 2-oxoglutarate in the intracellular. L-Leucine:2-oxoglutarate aminotransferase (EC 2.6.1.42, 2.6.1.6, 2.6.1.67), no gene assigned. KEGG R01090.
- 2-oxoglutarate + L-isoleucine zwitterion <=> (S)-3-methyl-2-oxovalerate + L-glutamate in the intracellular. L-Isoleucine:2-oxoglutarate aminotransferase (EC 2.6.1.42, 2.6.1.67), no gene assigned. KEGG R02199.
- 3-methyl-2-oxobutanoate + L-glutamate <=> L-valine zwitterion + 2-oxoglutarate in the intracellular. L-Valine:2-oxoglutarate aminotransferase (EC 2.6.1.42, 2.6.1.6), no gene assigned. KEGG R01214.